Methionine Metabolism in Thermotoga maritima MSB8
Subsystem of Result_T_maritima_iTZ479 (ankueken/SCC), a genome-scale metabolic model of Thermotoga maritima MSB8. It holds 13 reactions and 7 genes.

reaction | equation | compartment | EC | gene rule | PMID
adenosylmethionine decarboxylase | S-Adenosyl-L-methionine + H+ → S-Adenosylmethioninamine + CO2 | cytosol | 4.1.1.50 | TM_0655 | -
O-acetylhomoserine (thiol)-lyase | O-Acetyl-L-homoserine + Hydrogen sulfide → Acetate + H+ + L-Homocysteine | cytosol | 2.5.1.49 | TM_0882 | -
metb1 (rev) | Acetate + L-Cystathionine + H+ → O-Acetyl-L-homoserine + L-Cysteine | cytosol | - | TM_1270 | -
homoserine O-trans-acetylase | O-Acetyl-L-homoserine + CoA → Acetyl-CoA + L-Homoserine | cytosol | 2.3.1.31 | TM_0881 | -
homoserine O-trans-acetylase | Acetyl-CoA + L-Homoserine → O-Acetyl-L-homoserine + CoA | cytosol | 2.3.1.31 | TM_0881 | -
metb1 (rev) | O-Acetyl-L-homoserine + L-Cysteine → Acetate + L-Cystathionine + H+ | cytosol | - | TM_1270 | -
O-succinylhomoserine lyase (L-cysteine) | L-Cysteine + O-Succinyl-L-homoserine → L-Cystathionine + H+ + Succinate | cytosol | 2.5.1.48 | TM_1270 or TM_0882 | -
O-succinylhomoserine lyase (H2S) | H+ + L-Homocysteine + Succinate → Hydrogen sulfide + O-Succinyl-L-homoserine | cytosol | 2.5.1.-, 2.5.1.48 | TM_1270 | -
O-succinylhomoserine lyase (H2S) | Hydrogen sulfide + O-Succinyl-L-homoserine → H+ + L-Homocysteine + Succinate | cytosol | 2.5.1.-, 2.5.1.48 | TM_1270 | -
methionine synthase | 5-Methyltetrahydrofolate + L-Homocysteine → H+ + L-Methionine + 5,6,7,8-Tetrahydrofolate | cytosol | 2.1.1.13 | TM_0268 or TM_0269 | -
methionine adenosyltransferase | ATP + H2O + L-Methionine → S-Adenosyl-L-methionine + Phosphate + Diphosphate | cytosol | 2.5.1.6 | TM_1658 | -
O-succinylhomoserine lyase (elimination), reversible | 2-Oxobutanoate + H+ + Ammonium + Succinate → H2O + O-Succinyl-L-homoserine | cytosol | 2.5.1.48, 4.2.99.9, 4.3.1 | TM_1270 | -
O-succinylhomoserine lyase (elimination), reversible | H2O + O-Succinyl-L-homoserine → 2-Oxobutanoate + H+ + Ammonium + Succinate | cytosol | 2.5.1.48, 4.2.99.9, 4.3.1 | TM_1270 | -